Cardiolipin Biosynthesis CL(18:2(9Z,12Z)/22:6(4Z,7Z,10Z,13Z,16Z,19Z)/20:5(5Z,8Z,11Z,14Z,17Z)/16:0) (SMP0218813)

Organism: Homo sapiens
Category: Metabolite Pathway / Metabolic

Summary:
Cardiolipin (CL) is an important component of the inner mitochondrial membrane where it constitutes about 20% of the total lipid composition. It is essential for the optimal function of numerous enzymes that are involved in mitochondrial energy metabolism (Wikipedia). Cardiolipin biosynthesis occurs mainly in the mitochondria, but there also exists an alternative synthesis route for CDP-diacylglycerol that takes place in the endoplasmic reticulum. This second route may supplement this pathway. All membrane-localized enzymes are coloured dark green in the image. First, dihydroxyacetone phosphate (or glycerone phosphate) from glycolysis is used by the cytosolic enzyme glycerol-3-phosphate dehydrogenase [NAD(+)] to synthesize sn-glycerol 3-phosphate. Second, the mitochondrial outer membrane enzyme glycerol-3-phosphate acyltransferase esterifies an acyl-group to the sn-1 position of sn-glycerol 3-phosphate to form 1-acyl-sn-glycerol 3-phosphate (lysophosphatidic acid or LPA). Third, the enzyme 1-acyl-sn-glycerol-3-phosphate acyltransferase converts LPA into phosphatidic acid (PA or 1,2-diacyl-sn-glycerol 3-phosphate) by esterifying an acyl-group to the sn-2 position of the glycerol backbone. PA is then transferred to the inner mitochondrial membrane to continue cardiolipin synthesis. Fourth, magnesium-dependent phosphatidate cytidylyltransferase catalyzes the conversion of PA into CDP-diacylglycerol. Fifth, CDP-diacylglycerol--glycerol-3-phosphate 3-phosphatidyltransferase synthesizes phosphatidylglycerophosphate (PGP). Sixth, phosphatidylglycerophosphatase and protein-tyrosine phosphatase dephosphorylates PGP to form phosphatidylglycerol (PG). Last, cardiolipin synthase catalyzes the synthesis of cardiolipin by transferring a phosphatidyl group from a second CDP-diacylglycerol to PG. It requires a divalent metal cation cofactor.

References:
PMID 16678169, PMID 21173190, PMID 22409430, PMID 16460752, PMID 24549054, PMID 7772607, PMID 14702039, PMID 17974005